One subsystem of CG (cumbof/muODE), a genome-scale metabolic model of an organism or community that the file does not name: 114 reactions and 10 genes.

1. Butanoate:CoA ligase (AMP-forming), EC 6.2.1.2, 6.2.1.3
   ATP + CoA + Butyrate => PPi + H+ + AMP + Butyryl-CoA  (cytosol)
   Genes: CP102272_1_292

2. Palmitate:CoA ligase (AMP-forming), EC 6.2.1.2, 6.2.1.3
   ATP + CoA + Palmitate => PPi + H+ + AMP + Palmitoyl-CoA  (cytosol)
   Genes: CP102272_1_292

3. FACOAL140(ISO), EC 6.2.1.2, 6.2.1.3
   ATP + CoA + fa1 => PPi + AMP + fa1coa  (cytosol)
   Genes: CP102272_1_292

4. FACOAL150(anteiso), EC 6.2.1.2, 6.2.1.3
   ATP + CoA + fa4 => PPi + AMP + fa4coa  (cytosol)
   Genes: CP102272_1_292

5. FACOAL150(ISO), EC 6.2.1.2, 6.2.1.3
   ATP + CoA + fa3 => PPi + AMP + fa3coa  (cytosol)
   Genes: CP102272_1_292

6. FACOAL160(ISO), EC 6.2.1.2, 6.2.1.3
   ATP + CoA + fa6 => PPi + AMP + fa6coa  (cytosol)
   Genes: CP102272_1_292

7. FACOAL170(anteiso), EC 6.2.1.2, 6.2.1.3
   ATP + CoA + fa12 => PPi + AMP + fa12coa  (cytosol)
   Genes: CP102272_1_292

8. FACOAL170(ISO), EC 6.2.1.2, 6.2.1.3
   ATP + CoA + fa11 => PPi + AMP + fa11coa  (cytosol)
   Genes: CP102272_1_292

9. Dodecanoyl-[acyl-carrier protein]:malonyl-CoA C-acyltransferase(decarboxylating, oxoacyl- and enoyl-reducing), EC 1.3.1.9
   H+ + NADH + (2E)-Dodecenoyl-[acp] => NAD + Dodecanoyl-ACP  (cytosol)
   Genes: CP102272_1_292 or CP102272_1_3708 or CP102272_1_5391

10. dodecanoyl-[acyl-carrier-protein]:malonyl-[acyl-carrier-protein] C-acyltransferase (decarboxylating), EC 2.3.1.179, 2.3.1.41
   H+ + Dodecanoyl-ACP + Malonyl-acyl-carrierprotein- => CO2 + 3-oxotetradecanoyl-acp + ACP  (cytosol)
   Genes: CP102272_1_292 or CP102272_1_3708 or CP102272_1_5388 or CP102272_1_5389 or CP102272_1_5393

11. (3R)-3-Hydroxytetradecanoyl-[acyl-carrier-protein]:NADP+ oxidoreductase, EC 1.1.1.100
   NADP + HMA <=> H+ + NADPH + 3-oxotetradecanoyl-acp  (cytosol)
   Genes: CP102272_1_292 or CP102272_1_3708 or CP102272_1_5389

12. Dodecanoyl-[acyl-carrier-protein] hydrolase, EC 3.1.2.21
   H2O + Dodecanoyl-ACP => H+ + ACP + ddca  (cytosol)
   Genes: CP102272_1_2417 or CP102272_1_2971 or CP102272_1_3204 or CP102272_1_5317

13. acyl-coenzyme A ligase, EC 6.2.1.2, 6.2.1.3
   ATP + CoA + ddca => PPi + H+ + AMP + Lauroyl-CoA  (cytosol)
   Genes: CP102272_1_292

14. (3R)-3-Hydroxybutanoyl-[acyl-carrier-protein] hydro-lyase, EC 4.2.1.59
   (R)-3-Hydroxybutanoyl-[acyl-carrier protein] => H2O + But-2-enoyl-[acyl-carrier protein]  (cytosol)

15. Butyryl-[acyl-carrier protein]:malonyl-CoA C-acyltransferase(decarboxylating, oxoacyl- and enoyl-reducing), EC 1.3.1.9
   H+ + NADH + But-2-enoyl-[acyl-carrier protein] => NAD + Butyryl-ACP  (cytosol)
   Genes: CP102272_1_292 or CP102272_1_3708 or CP102272_1_5391

16. butyryl-[acyl-carrier protein]:malonyl-[acyl-carrier-protein] C-acyltransferase (decarboxylating), EC 2.3.1.179, 2.3.1.41
   H+ + Butyryl-ACP + Malonyl-acyl-carrierprotein- => CO2 + 3-Oxohexanoyl-[acp] + ACP  (cytosol)
   Genes: CP102272_1_292 or CP102272_1_3708 or CP102272_1_5388 or CP102272_1_5389 or CP102272_1_5393

17. (3R)-3-Hydroxyhexanoyl-[acyl-carrier-protein]:NADP+ oxidoreductase, EC 1.1.1.100
   NADP + D-3-Hydroxyhexanoyl-[acp] <=> H+ + NADPH + 3-Oxohexanoyl-[acp]  (cytosol)
   Genes: CP102272_1_292 or CP102272_1_3708 or CP102272_1_5389

18. 3-hydroxyacyl-[acyl-carrier-protein] dehydratase (n-C4:0), EC 4.2.1.59
   (R)-3-Hydroxyacyl-[acyl-carrier protein] <=> H2O + But-2-enoyl-[acyl-carrier protein]  (cytosol)

19. (3R)-3-Hydroxybutanoyl-[acyl-carrier-protein] hydro-lyase, EC 2.3.1.85, 2.3.1.86
   D-3-Hydroxyhexanoyl-[acp] <=> H2O + (2E)-Hexenoyl-[acp]  (cytosol)
   Genes: CP102272_1_292 or CP102272_1_3708 or CP102272_1_5389

20. Hexanoyl-[acyl-carrier protein]:malonyl-CoA C-acyltransferase(decarboxylating, oxoacyl- and enoyl-reducing), EC 1.3.1.9
   H+ + NADH + (2E)-Hexenoyl-[acp] => NAD + Hexanoyl-ACP  (cytosol)
   Genes: CP102272_1_292 or CP102272_1_3708 or CP102272_1_5391

21. hexanoyl-[acyl-carrier protein]:malonyl-[acyl-carrier-protein] C-acyltransferase (decarboxylating), EC 2.3.1.179, 2.3.1.41
   H+ + Hexanoyl-ACP + Malonyl-acyl-carrierprotein- => CO2 + 3-oxooctanoyl-acp + ACP  (cytosol)
   Genes: CP102272_1_292 or CP102272_1_3708 or CP102272_1_5388 or CP102272_1_5389 or CP102272_1_5393

22. (3R)-3-Hydroxyoctanoyl-[acyl-carrier-protein]:NADP+ oxidoreductase, EC 1.1.1.100
   NADP + (R)-3-Hydroxyoctanoyl-[acyl-carrier protein] <=> H+ + NADPH + 3-oxooctanoyl-acp  (cytosol)
   Genes: CP102272_1_292 or CP102272_1_3708 or CP102272_1_5389

23. (3R)-3-Hydroxypalmitoyl-[acyl-carrier-protein] hydro-lyase, EC 2.3.1.85, 2.3.1.86
   R-3-hydroxypalmitoyl-acyl-carrierprotein- <=> H2O + (2E)-Hexadecenoyl-[acp]  (cytosol)
   Genes: CP102272_1_292 or CP102272_1_3708 or CP102272_1_5389

24. Hexadecanoyl-[acyl-carrier protein]:malonyl-CoA C-acyltransferase(decarboxylating, oxoacyl- and enoyl-reducing), EC 1.3.1.9
   H+ + NADH + (2E)-Hexadecenoyl-[acp] => NAD + hexadecanoyl-acp  (cytosol)
   Genes: CP102272_1_292 or CP102272_1_3708 or CP102272_1_5391

25. trans hexadecenoyl-[acp] reductase, EC 1.3.1.9
   H+ + NADH + (2E)-Hexadecenoyl-[acp] => NAD + Palmitoyl-ACP  (cytosol)
   Genes: CP102272_1_5391

26. 3-oxoacyl-[acyl-carrier-protein] synthase (n-C18:0), EC 2.3.1.179, 2.3.1.41
   H+ + Malonyl-acyl-carrierprotein- + Palmitoyl-ACP => CO2 + ACP + 3-Oxooctadecanoyl-[acyl-carrier protein]  (cytosol)
   Genes: CP102272_1_5388

27. 3-oxoacyl-[acyl-carrier-protein] reductase (n-C18:0), EC 1.1.1.100
   H+ + NADPH + 3-Oxooctadecanoyl-[acyl-carrier protein] <=> NADP + R-3-Hydroxyoctadecanoyl-acyl-carrierprotein-  (cytosol)
   Genes: CP102272_1_5389

28. 3-hydroxyacyl-[acyl-carrier-protein] dehydratase (n-C18:0), EC 4.2.1.59
   R-3-Hydroxyoctadecanoyl-acyl-carrierprotein- => H2O + trans-octadec-2-enoyl-[acyl-carrier protein]  (cytosol)

29. (3R)-3-Hydroxybutanoyl-[acyl-carrier-protein] hydro-lyase, EC 2.3.1.85, 2.3.1.86
   (R)-3-Hydroxyoctanoyl-[acyl-carrier protein] => H2O + (2E)-Octenoyl-[acp]  (cytosol)
   Genes: CP102272_1_292 or CP102272_1_3708 or CP102272_1_5389

30. Octanoyl-[acyl-carrier protein]:malonyl-CoA C-acyltransferase(decarboxylating, oxoacyl- and enoyl-reducing), EC 1.3.1.9
   H+ + NADH + (2E)-Octenoyl-[acp] => NAD + Octanoyl-ACP  (cytosol)
   Genes: CP102272_1_292 or CP102272_1_3708 or CP102272_1_5391

31. Octanoyl-[acyl-carrier protein]:malonyl-[acyl-carrier-protein] C-acyltransferase (decarboxylating), EC 2.3.1.179, 2.3.1.41
   H+ + Octanoyl-ACP + Malonyl-acyl-carrierprotein- => CO2 + 3-oxodecanoyl-acp + ACP  (cytosol)
   Genes: CP102272_1_292 or CP102272_1_3708 or CP102272_1_5388 or CP102272_1_5389 or CP102272_1_5393

32. (3R)-3-Hydroxydecanoyl-[acyl-carrier-protein]:NADP+ oxidoreductase, EC 1.1.1.100
   H+ + NADPH + 3-oxodecanoyl-acp => NADP + (R)-3-Hydroxydecanoyl-[acyl-carrier protein]  (cytosol)
   Genes: CP102272_1_292 or CP102272_1_3708 or CP102272_1_5389

33. (3R)-3-Hydroxybutanoyl-[acyl-carrier-protein] hydro-lyase, EC 2.3.1.85, 2.3.1.86
   (R)-3-Hydroxydecanoyl-[acyl-carrier protein] <=> H2O + (2E)-Decenoyl-[acp]  (cytosol)
   Genes: CP102272_1_292 or CP102272_1_3708 or CP102272_1_5389

34. Decanoyl-[acyl-carrier protein]:malonyl-CoA C-acyltransferase(decarboxylating, oxoacyl- and enoyl-reducing), EC 1.3.1.9
   H+ + NADH + (2E)-Decenoyl-[acp] => NAD + Decanoyl-ACP  (cytosol)
   Genes: CP102272_1_292 or CP102272_1_3708 or CP102272_1_5391

35. Decanoyl-[acyl-carrier protein]:malonyl-[acyl-carrier-protein] C-acyltransferase (decarboxylating), EC 2.3.1.179, 2.3.1.41
   H+ + Decanoyl-ACP + Malonyl-acyl-carrierprotein- => CO2 + 3-oxododecanoyl-acp + ACP  (cytosol)
   Genes: CP102272_1_292 or CP102272_1_3708 or CP102272_1_5388 or CP102272_1_5389 or CP102272_1_5393

36. (3R)-3-Hydroxydodecanoyl-[acyl-carrier-protein]:NADP+ oxidoreductase, EC 1.1.1.100
   NADP + D-3-Hydroxydodecanoyl-[acp] <=> H+ + NADPH + 3-oxododecanoyl-acp  (cytosol)
   Genes: CP102272_1_292 or CP102272_1_3708 or CP102272_1_5389

37. fatty-acyl-ACP hydrolase, EC 3.1.2.14
   H2O + Decanoyl-ACP => H+ + ACP + Decanoate  (cytosol)

38. fatty-acid--CoA ligase (decanoate), peroxisomal, EC 6.2.1.2, 6.2.1.3
   ATP + CoA + Decanoate => PPi + H+ + AMP + Decanoyl-CoA  (cytosol)
   Genes: CP102272_1_292

39. fatty-acyl-ACP hydrolase, EC 3.1.2.14
   H2O + Octanoyl-ACP => H+ + ACP + octanoate  (cytosol)

40. octanoyl-CoA ligase, EC 6.2.1.2, 6.2.1.3
   ATP + CoA + octanoate => PPi + H+ + AMP + Octanoyl-CoA  (cytosol)
   Genes: CP102272_1_292

41. (3R)-3-Hydroxypalmitoyl-[acyl-carrier-protein] hydro-lyase, EC 2.3.1.85, 2.3.1.86
   HMA <=> H2O + (2E)-Tetradecenoyl-[acp]  (cytosol)
   Genes: CP102272_1_292 or CP102272_1_3708 or CP102272_1_5389

42. Tetradecanoyl-[acyl-carrier protein]:malonyl-CoA C-acyltransferase(decarboxylating, oxoacyl- and enoyl-reducing), EC 1.3.1.9
   H+ + NADH + (2E)-Tetradecenoyl-[acp] => NAD + Myristoyl-ACP  (cytosol)
   Genes: CP102272_1_292 or CP102272_1_3708 or CP102272_1_5391

43. Tetradecanoyl-[acyl-carrier protein]:malonyl-[acyl-carrier-protein] C-acyltransferase (decarboxylating), EC 2.3.1.179, 2.3.1.41
   H+ + Myristoyl-ACP + Malonyl-acyl-carrierprotein- => CO2 + 3-oxohexadecanoyl-acp + ACP  (cytosol)
   Genes: CP102272_1_292 or CP102272_1_3708 or CP102272_1_5388 or CP102272_1_5389 or CP102272_1_5393

44. (3R)-3-Hydroxypalmitoyl-[acyl-carrier-protein]:NADP+ oxidoreductase, EC 1.1.1.100
   NADP + R-3-hydroxypalmitoyl-acyl-carrierprotein- <=> H+ + NADPH + 3-oxohexadecanoyl-acp  (cytosol)
   Genes: CP102272_1_292 or CP102272_1_3708 or CP102272_1_5389

45. fatty-acyl-ACP hydrolase, EC 3.1.2.14
   H2O + Myristoyl-ACP => H+ + ACP + Myristic acid  (cytosol)

46. acyl-coenzyme A ligase, EC 6.2.1.2, 6.2.1.3
   ATP + CoA + Myristic acid => PPi + H+ + AMP + Myristoyl-CoA  (cytosol)
   Genes: CP102272_1_292

47. (3R)-3-Hydroxybutanoyl-[acyl-carrier protein]:NADP+ oxidoreductase, EC 1.1.1.100
   NADP + (R)-3-Hydroxybutanoyl-[acyl-carrier protein] <=> H+ + NADPH + Acetoacetyl-ACP  (cytosol)
   Genes: CP102272_1_292 or CP102272_1_3708 or CP102272_1_5389

48. Acyl-[acyl-carrier-protein]:malonyl-[acyl-carrier-protein] C-acyltransferase (decarboxylating), EC 2.3.1.179, 2.3.1.41
   H+ + Malonyl-acyl-carrierprotein- + Acetyl-ACP => CO2 + Acetoacetyl-ACP + ACP  (cytosol)
   Genes: CP102272_1_292 or CP102272_1_3708 or CP102272_1_5388 or CP102272_1_5389 or CP102272_1_5393

49. 4-methyl-3-oxo-hexanoyl-ACP:NADP+ oxidoreductase, EC 1.1.1.100
   H+ + NADPH + 4-methyl-3-oxo-hexanoyl-ACP <=> NADP + 4-methyl-3-hydroxy-hexanoyl-ACP  (cytosol)
   Genes: CP102272_1_5389

50. 6-methyl-3-oxo-octanoyl-ACP:NADP+ oxidoreductase, EC 1.1.1.100
   H+ + NADPH + 6-methyl-3-oxo-octanoyl-ACP <=> NADP + 6-methyl-3-hydroxy-octanoyl-ACP  (cytosol)
   Genes: CP102272_1_5389

51. 8-methyl-3-oxo-decanoyl-ACP:NADP+ oxidoreductase, EC 1.1.1.100
   H+ + NADPH + 8-methyl-3-oxo-decanoyl-ACP <=> NADP + 8-methyl-3-hydroxy-decanoyl-ACP  (cytosol)
   Genes: CP102272_1_5389

52. 10-methyl-3-oxo-dodecanoyl-ACP:NADP+ oxidoreductase, EC 1.1.1.100
   H+ + NADPH + 10-methyl-3-oxo-dodecanoyl-ACP <=> NADP + 10-methyl-3-hydroxy-dodecanoyl-ACP  (cytosol)
   Genes: CP102272_1_5389

53. 12-methyl-3-oxo-tetra-decanoyl-ACP:NADP+ oxidoreductase, EC 1.1.1.100
   H+ + NADPH + 12-methyl-3-oxo-tetra-decanoyl-ACP <=> NADP + 12-methyl-3-hydroxy-tetra-decanoyl-ACP  (cytosol)
   Genes: CP102272_1_5389

54. 14-methyl-3-oxo-hexa-decanoyl-ACP:NADP+ oxidoreductase, EC 1.1.1.100
   H+ + NADPH + 14-methyl-3-oxo-hexa-decanoyl-ACP <=> NADP + 14-methyl-3-hydroxy-hexa-decanoyl-ACP  (cytosol)
   Genes: CP102272_1_5389

55. 5-methyl-3-oxo-hexanoyl-ACP:NADP+ oxidoreductase, EC 1.1.1.100
   H+ + NADPH + 5-methyl-3-oxo-hexanoyl-ACP <=> NADP + 5-methyl-3-hydroxy-hexanoyl-ACP  (cytosol)
   Genes: CP102272_1_5389

56. 7-methyl-3-oxo-octanoyl-ACP:NADP+ oxidoreductase, EC 1.1.1.100
   H+ + NADPH + 7-methyl-3-oxo-octanoyl-ACP <=> NADP + 7-methyl-3-hydroxy-octanoyl-ACP  (cytosol)
   Genes: CP102272_1_5389

57. 9-methyl-3-oxo-decanoyl-ACP:NADP+ oxidoreductase, EC 1.1.1.100
   H+ + NADPH + 9-methyl-3-oxo-decanoyl-ACP <=> NADP + 9-methyl-3-hydroxy-decanoyl-ACP  (cytosol)
   Genes: CP102272_1_5389

58. 11-methyl-3-oxo-dodecanoyl-ACP:NADP+ oxidoreductase, EC 1.1.1.100
   H+ + NADPH + 11-methyl-3-oxo-dodecanoyl-ACP <=> NADP + 11-methyl-3-hydroxy-dodecanoyl-ACP  (cytosol)
   Genes: CP102272_1_5389

59. 13-methyl-3-oxo-tetra-decanoyl-ACP:NADP+ oxidoreductase, EC 1.1.1.100
   H+ + NADPH + 13-methyl-3-oxo-tetra-decanoyl-ACP <=> NADP + 13-methyl-3-hydroxy-tetra-decanoyl-ACP  (cytosol)
   Genes: CP102272_1_5389

60. 15-methyl-3-oxo-hexa-decanoyl-ACP:NADP+ oxidoreductase, EC 1.1.1.100
   H+ + NADPH + 15-methyl-3-oxo-hexa-decanoyl-ACP <=> NADP + 15-methyl-3-hydroxy-hexa-decanoyl-ACP  (cytosol)
   Genes: CP102272_1_5389

61. 4-methyl-3-oxo-pentanoyl-ACP:NADP+ oxidoreductase, EC 1.1.1.100
   H+ + NADPH + 4-methyl-3-oxo-pentanoyl-ACP <=> NADP + 4-methyl-3-hydroxy-pentanoyl-ACP  (cytosol)
   Genes: CP102272_1_5389

62. 6-methyl-3-oxo-heptanoyl-ACP:NADP+ oxidoreductase, EC 1.1.1.100
   H+ + NADPH + 6-methyl-3-oxo-heptanoyl-ACP <=> NADP + 6-methyl-3-hydroxy-heptanoyl-ACP  (cytosol)
   Genes: CP102272_1_5389

63. 8-methyl-3-oxo-nonanoyl-ACP:NADP+ oxidoreductase, EC 1.1.1.100
   H+ + NADPH + 8-methyl-3-oxo-nonanoyl-ACP <=> NADP + 8-methyl-3-hydroxy-nonanoyl-ACP  (cytosol)
   Genes: CP102272_1_5389

64. 10-methyl-3-oxo-undecanoyl-ACP:NADP+ oxidoreductase, EC 1.1.1.100
   H+ + NADPH + 10-methyl-3-oxo-undecanoyl-ACP <=> NADP + 10-methyl-3-hydroxy-undecanoyl-ACP  (cytosol)
   Genes: CP102272_1_5389

65. 12-methyl-3-oxo-tridecanoyl-ACP:NADP+ oxidoreductase, EC 1.1.1.100
   H+ + NADPH + 12-methyl-3-oxo-tridecanoyl-ACP <=> NADP + 12-methyl-3-hydroxy-tridecanoyl-ACP  (cytosol)
   Genes: CP102272_1_5389

66. 14-methyl-3-oxo-pentadecanoyl-ACP:NADP+ oxidoreductase, EC 1.1.1.100
   H+ + NADPH + 14-methyl-3-oxo-pentadecanoyl-ACP <=> NADP + 14-methyl-3-hydroxy-pentadecanoyl-ACP  (cytosol)
   Genes: CP102272_1_5389

67. 3-Hydroxyoctodecanoyl-ACP:NADP+ oxidoreductase, EC 1.1.1.100
   H+ + NADPH + 3-Oxooctodecanoyl-ACP <=> NADP + 3-Hydroxyoctodecanoyl-ACP  (cytosol)
   Genes: CP102272_1_5389

68. acyl-[acyl-carrier-protein]:NAD+ oxidoreductase, EC 1.3.1.9
   H+ + NADH + trans-2,3-Dehydroacyl-[acyl-carrier protein] => NAD + Acyl-[acyl-carrier protein]  (cytosol)
   Genes: CP102272_1_5391

69. (3R)-3-Hydroxypalmitoyl-[acyl-carrier protein] hydro-lyase, EC 4.2.1.59
   R-3-hydroxypalmitoyl-acyl-carrierprotein- <=> H2O + 2-Hexadecenoyl-[acyl-carrier protein]  (cytosol)

70. rxn07579, EC 1.3.1.9
   H+ + NADH + (2E)-Octadecenoyl-[acp] => NAD + Stearoyl-[acyl-carrier protein]  (cytosol)
   Genes: CP102272_1_5391

71. RXN-9548, EC 3.1.2.14
   H2O + Stearoyl-[acyl-carrier protein] => H+ + ACP + ocdca  (cytosol)

72. acyl-coenzyme A ligase, EC 6.2.1.2, 6.2.1.3
   ATP + CoA + ocdca => PPi + H+ + AMP + strcoa  (cytosol)
   Genes: CP102272_1_292

73. 3-oxoacyl-[acyl-carrier-protein] synthase (n-C12:1), EC 2.3.1.179, 2.3.1.41
   H+ + Malonyl-acyl-carrierprotein- + cis-dec-3-enoyl-[acyl-carrier protein] => CO2 + ACP + 3-oxo-cis-dodec-5-enoyl-[acyl-carrier protein]  (cytosol)
   Genes: CP102272_1_5388

74. 3-oxoacyl-[acyl-carrier-protein] reductase (n-C12:1), EC 1.1.1.100
   H+ + NADPH + 3-oxo-cis-dodec-5-enoyl-[acyl-carrier protein] <=> NADP + (R)-3-hydroxy-cis-dodec-5-enoyl-[acyl-carrier protein]  (cytosol)
   Genes: CP102272_1_5389

75. 3-hydroxyacyl-[acyl-carrier-protein] dehydratase (n-C12:1), EC 4.2.1.59
   (R)-3-hydroxy-cis-dodec-5-enoyl-[acyl-carrier protein] => H2O + trans-3-cis-5-dodecenoyl-[acyl-carrier protein]  (cytosol)

76. enoyl-[acyl-carrier-protein] reductase (NADH) (n-C12:1), EC 1.3.1.9
   H+ + NADH + trans-3-cis-5-dodecenoyl-[acyl-carrier protein] <=> NAD + cis-dodec-5-enoyl-[acyl-carrier protein]  (cytosol)
   Genes: CP102272_1_5391

77. 3-oxoacyl-[acyl-carrier-protein] synthase (n-C14:1), EC 2.3.1.179, 2.3.1.41
   H+ + Malonyl-acyl-carrierprotein- + cis-dodec-5-enoyl-[acyl-carrier protein] => CO2 + ACP + 3-oxo-cis-myristol-7-eoyl-[acyl-carrier protein]  (cytosol)
   Genes: CP102272_1_5388

78. 3-oxoacyl-[acyl-carrier-protein] reductase (n-C14:1), EC 1.1.1.100
   H+ + NADPH + 3-oxo-cis-myristol-7-eoyl-[acyl-carrier protein] <=> NADP + (R)-3-hydroxy-cis-myristol-7-eoyl-[acyl-carrier protein]  (cytosol)
   Genes: CP102272_1_5389

79. 3-hydroxyacyl-[acyl-carrier-protein] dehydratase (n-C14:1), EC 4.2.1.59
   (R)-3-hydroxy-cis-myristol-7-eoyl-[acyl-carrier protein] => H2O + trans-3-cis-7-myristoleoyl-[acyl-carrier protein]  (cytosol)

80. enoyl-[acyl-carrier-protein] reductase (NADH) (n-C14:1), EC 1.3.1.9
   H+ + NADH + trans-3-cis-7-myristoleoyl-[acyl-carrier protein] <=> NAD + Tetradecenoyl-ACP  (cytosol)
   Genes: CP102272_1_5391

81. 3-oxoacyl-[acyl-carrier-protein] synthase (n-C16:1), EC 2.3.1.179, 2.3.1.41
   H+ + Malonyl-acyl-carrierprotein- + Tetradecenoyl-ACP => CO2 + ACP + 3-oxo-cis-palm-9-eoyl-[acyl-carrier protein]  (cytosol)
   Genes: CP102272_1_5388

82. 3-oxoacyl-[acyl-carrier-protein] reductase (n-C16:1), EC 1.1.1.100
   H+ + NADPH + 3-oxo-cis-palm-9-eoyl-[acyl-carrier protein] <=> NADP + (R)-3-hydroxy-cis-palm-9-eoyl-[acyl-carrier protein]  (cytosol)
   Genes: CP102272_1_5389

83. 3-hydroxyacyl-[acyl-carrier-protein] dehydratase (n-C16:1), EC 4.2.1.59
   (R)-3-hydroxy-cis-palm-9-eoyl-[acyl-carrier protein] => H2O + trans-3-cis-9-palmitoleoyl-[acyl-carrier protein]  (cytosol)

84. enoyl-[acyl-carrier-protein] reductase (NADH) (n-C16:1), EC 1.3.1.9
   H+ + NADH + trans-3-cis-9-palmitoleoyl-[acyl-carrier protein] <=> NAD + Hexadecenoyl-ACP  (cytosol)
   Genes: CP102272_1_5391

85. 3-oxoacyl-[acyl-carrier-protein] synthase (n-C18:1), EC 2.3.1.179, 2.3.1.41
   H+ + Malonyl-acyl-carrierprotein- + Hexadecenoyl-ACP => CO2 + ACP + 3-oxo-cis-vacc-11-enoyl-[acyl-carrier protein]  (cytosol)
   Genes: CP102272_1_5388

86. 3-oxoacyl-[acyl-carrier-protein] reductase (n-C18:1), EC 1.1.1.100
   H+ + NADPH + 3-oxo-cis-vacc-11-enoyl-[acyl-carrier protein] <=> NADP + (R)-3-hydroxy-cis-vacc-11-enoyl-[acyl-carrier protein]  (cytosol)
   Genes: CP102272_1_5389

87. 3-hydroxyacyl-[acyl-carrier-protein] dehydratase (n-C18:1), EC 4.2.1.59
   (R)-3-hydroxy-cis-vacc-11-enoyl-[acyl-carrier protein] => H2O + trans-3-cis-11-vacceoyl-[acyl-carrier protein]  (cytosol)

88. enoyl-[acyl-carrier-protein] reductase (NADH) (n-C18:1), EC 1.3.1.9
   H+ + NADH + trans-3-cis-11-vacceoyl-[acyl-carrier protein] <=> NAD + Octadecenoyl-ACP  (cytosol)
   Genes: CP102272_1_5391

89. fatty-acid-CoA ligase (decanoate transport via vectoral Co-A coupling), EC 6.2.1.2, 6.2.1.3
   ATP [cytosol] + CoA [cytosol] + H+ [extracellular space] + Decanoate [extracellular space] => PPi [cytosol] + 2 H+ [cytosol] + AMP [cytosol] + Decanoyl-CoA [cytosol]
   Genes: CP102272_1_292

90. fatty-acid-CoA ligase (dodecanoate transport via vectoral Co-A coupling), EC 6.2.1.2, 6.2.1.3
   ATP [cytosol] + CoA [cytosol] + H+ [extracellular space] + ddca [extracellular space] => PPi [cytosol] + 2 H+ [cytosol] + AMP [cytosol] + Lauroyl-CoA [cytosol]
   Genes: CP102272_1_292

91. fatty-acid-CoA ligase (tetradecanoate transport via vectoral Co-A coupling), EC 6.2.1.2, 6.2.1.3
   ATP [cytosol] + CoA [cytosol] + H+ [extracellular space] + Myristic acid [extracellular space] => PPi [cytosol] + 2 H+ [cytosol] + AMP [cytosol] + Myristoyl-CoA [cytosol]
   Genes: CP102272_1_292

92. fatty-acid-CoA ligase (tetradecenoate transport via vectoral Co-A coupling), EC 6.2.1.2, 6.2.1.3
   ATP [cytosol] + CoA [cytosol] + H+ [extracellular space] + tetradecenoate [extracellular space] => PPi [cytosol] + H+ [cytosol] + AMP [cytosol] + Tetradecenoyl-CoA [cytosol]
   Genes: CP102272_1_292

93. fatty-acid-CoA ligase (hexadecanoate transport via vectoral Co-A coupling), EC 6.2.1.2, 6.2.1.3
   ATP [cytosol] + CoA [cytosol] + H+ [extracellular space] + Palmitate [extracellular space] => PPi [cytosol] + 2 H+ [cytosol] + AMP [cytosol] + Palmitoyl-CoA [cytosol]
   Genes: CP102272_1_292

94. fatty-acid-CoA ligase (hexadecenoate transport via vectoral Co-A coupling), EC 6.2.1.2, 6.2.1.3
   ATP [cytosol] + CoA [cytosol] + H+ [extracellular space] + hexadecenoate [extracellular space] => PPi [cytosol] + H+ [cytosol] + AMP [cytosol] + Hexadecenoyl-CoA [cytosol]
   Genes: CP102272_1_292

95. fatty-acid-CoA ligase (octadecanoate transport via vectoral Co-A coupling), EC 6.2.1.2, 6.2.1.3
   ATP [cytosol] + CoA [cytosol] + H+ [extracellular space] + ocdca [extracellular space] => PPi [cytosol] + 2 H+ [cytosol] + AMP [cytosol] + strcoa [cytosol]
   Genes: CP102272_1_292

96. fatty-acid-CoA ligase (octadecenoate transport via vectoral Co-A coupling), EC 6.2.1.2, 6.2.1.3
   ATP [cytosol] + CoA [cytosol] + H+ [extracellular space] + octadecenoate [extracellular space] => PPi [cytosol] + H+ [cytosol] + AMP [cytosol] + Octadecenoyl-CoA [cytosol]
   Genes: CP102272_1_292

97. fatty-acid-CoA ligase (hexanoate transport via vectoral Co-A coupling), EC 6.2.1.2, 6.2.1.3
   ATP [cytosol] + CoA [cytosol] + H+ [extracellular space] + Hexanoate [extracellular space] => PPi [cytosol] + 2 H+ [cytosol] + AMP [cytosol] + Hexanoyl-CoA [cytosol]
   Genes: CP102272_1_292

98. fatty-acid-CoA ligase (octanoate transport via vectoral Co-A coupling), EC 6.2.1.2, 6.2.1.3
   ATP [cytosol] + CoA [cytosol] + H+ [extracellular space] + octanoate [extracellular space] => PPi [cytosol] + 2 H+ [cytosol] + AMP [cytosol] + Octanoyl-CoA [cytosol]
   Genes: CP102272_1_292

99. fatty-acid--CoA ligase (octadecynoate), EC 6.2.1.2, 6.2.1.3
   ATP + CoA + octadecynoate => PPi + AMP + Octadecynoyl-CoA  (cytosol)
   Genes: CP102272_1_292

100. fatty-acyl-ACP hydrolase, EC 3.1.2.14
   H2O + Octadecanoyl-ACP => H+ + ACP + ocdca  (cytosol)

101. fatty-acid--CoA ligase (Iso-C16:1), EC 6.2.1.2, 6.2.1.3
   ATP + CoA + Fatty acid (Iso-C16:1) <=> PPi + H+ + AMP + Iso-C16:1 CoA  (cytosol)
   Genes: CP102272_1_292

102. fatty-acid--CoA ligase (anteiso-C17:1), EC 6.2.1.2, 6.2.1.3
   ATP + CoA + Fatty acid (Anteiso-C17:1) <=> PPi + H+ + AMP + Anteiso-C17:1 CoA  (cytosol)
   Genes: CP102272_1_292

103. fatty-acid--CoA ligase (Iso-C17:1), EC 6.2.1.2, 6.2.1.3
   ATP + CoA + Fatty acid (Iso-C17:1) <=> PPi + H+ + AMP + Iso-C17:1 CoA  (cytosol)
   Genes: CP102272_1_292

104. fatty-acid--CoA ligase (Iso-C14:0), EC 6.2.1.2, 6.2.1.3
   ATP + CoA + fa1 => PPi + AMP + Iso-C14:0 CoA  (cytosol)
   Genes: CP102272_1_292

105. fatty-acid--CoA ligase (anteiso-C15:0), EC 6.2.1.2, 6.2.1.3
   ATP + CoA + fa4 => PPi + AMP + Anteiso-C15:0 CoA  (cytosol)
   Genes: CP102272_1_292

106. fatty-acid--CoA ligase (Iso-C15:0), EC 6.2.1.2, 6.2.1.3
   ATP + CoA + fa3 => PPi + AMP + Iso-C15:0 CoA  (cytosol)
   Genes: CP102272_1_292

107. fatty-acid--CoA ligase (Iso-C16:0), EC 6.2.1.2, 6.2.1.3
   ATP + CoA + fa6 => PPi + AMP + Iso-C16:0 CoA  (cytosol)
   Genes: CP102272_1_292

108. fatty-acid--CoA ligase (Iso-C17:0), EC 6.2.1.2, 6.2.1.3
   ATP + CoA + fa11 => PPi + AMP + Iso-C17:0 CoA  (cytosol)
   Genes: CP102272_1_292

109. acyl coa transferase (c18:1(c9)), EC 6.2.1.2, 6.2.1.3
   ATP + CoA + Oleate => PPi + H+ + AMP + cis-octadec-9-enoyl-coa  (cytosol)
   Genes: CP102272_1_292

110. b-ketoacyl synthetase (Iso-C14:0), EC 2.3.1.179, 2.3.1.41
   12 H+ + 8 NADPH + 4 Malonyl-acyl-carrierprotein- + Iso-C6:0 ACP => 4 H2O + 4 CO2 + 8 NADP + 4 ACP + Iso-C14:0 ACP  (cytosol)
   Genes: CP102272_1_5388

111. b-ketoacyl synthetase (Iso-C15:0), EC 2.3.1.179, 2.3.1.41
   12 H+ + 8 NADPH + 4 Malonyl-acyl-carrierprotein- + Iso-C7:0 ACP => 4 H2O + 4 CO2 + 8 NADP + 4 ACP + iso-C15:0 ACP  (cytosol)
   Genes: CP102272_1_5388

112. b-ketoacyl synthetase (C15:0), EC 2.3.1.179, 2.3.1.41
   15 H+ + 10 NADPH + 5 Malonyl-acyl-carrierprotein- + Fatty Acid (n-C5:0 ACP) => 5 H2O + 5 CO2 + 10 NADP + 5 ACP + pentadecanoyl-ACP (n-C15:0ACP)  (cytosol)
   Genes: CP102272_1_5388

113. b-ketoacyl synthetase (Iso-C16:0), EC 2.3.1.179, 2.3.1.41
   15 H+ + 10 NADPH + 5 Malonyl-acyl-carrierprotein- + Iso-C6:0 ACP => 5 H2O + 5 CO2 + 10 NADP + 5 ACP + Iso-C16:0 ACP  (cytosol)
   Genes: CP102272_1_5388

114. b-ketoacyl synthetase (C17:0), EC 2.3.1.179, 2.3.1.41
   18 H+ + 12 NADPH + 6 Malonyl-acyl-carrierprotein- + Fatty Acid (n-C5:0 ACP) => 6 H2O + 6 CO2 + 12 NADP + 6 ACP + heptadecanoyl-ACP (n-C17:0ACP)  (cytosol)
   Genes: CP102272_1_5388

Genes: CP102272_1_292, CP102272_1_3708, CP102272_1_5391, CP102272_1_5389, CP102272_1_5388, CP102272_1_5393, CP102272_1_2417, CP102272_1_2971, CP102272_1_3204, CP102272_1_5317

Subsystem: stearate biosynthesis II (bacteria and plants)